# Cardiolipin Biosynthesis CL(18:1(9Z)/14:0/16:1(9Z)/20:5(5Z,8Z,11Z,14Z,17Z)) (SMP0651762)

Organism: Rattus norvegicus
Category: Metabolite Pathway / Metabolic
Propagated by homology from SMP0213881

## Summary
Cardiolipin (CL) is an important component of the inner mitochondrial membrane where it constitutes about 20% of the total lipid composition. It is essential for the optimal function of numerous enzymes that are involved in mitochondrial energy metabolism (Wikipedia). Cardiolipin biosynthesis occurs mainly in the mitochondria, but there also exists an alternative synthesis route for CDP-diacylglycerol that takes place in the endoplasmic reticulum. This second route may supplement this pathway. All membrane-localized enzymes are coloured dark green in the image. First, dihydroxyacetone phosphate (or glycerone phosphate) from glycolysis is used by the cytosolic enzyme glycerol-3-phosphate dehydrogenase [NAD(+)] to synthesize sn-glycerol 3-phosphate. Second, the mitochondrial outer membrane enzyme glycerol-3-phosphate acyltransferase esterifies an acyl-group to the sn-1 position of sn-glycerol 3-phosphate to form 1-acyl-sn-glycerol 3-phosphate (lysophosphatidic acid or LPA). Third, the enzyme 1-acyl-sn-glycerol-3-phosphate acyltransferase converts LPA into phosphatidic acid (PA or 1,2-diacyl-sn-glycerol 3-phosphate) by esterifying an acyl-group to the sn-2 position of the glycerol backbone. PA is then transferred to the inner mitochondrial membrane to continue cardiolipin synthesis. Fourth, magnesium-dependent phosphatidate cytidylyltransferase catalyzes the conversion of PA into CDP-diacylglycerol. Fifth, CDP-diacylglycerol--glycerol-3-phosphate 3-phosphatidyltransferase synthesizes phosphatidylglycerophosphate (PGP). Sixth, phosphatidylglycerophosphatase and protein-tyrosine phosphatase dephosphorylates PGP to form phosphatidylglycerol (PG). Last, cardiolipin synthase catalyzes the synthesis of cardiolipin by transferring a phosphatidyl group from a second CDP-diacylglycerol to PG. It requires a divalent metal cation cofactor.

## References
PMID 15057822, PMID 22673903, PMID 15489334, PMID 15632090